Epithelial cell signaling in Helicobacter pylori infection - Helicobacter pylori 908
KEGG pathway hpi05120
Organism: Helicobacter pylori 908 (Prokaryotes > Bacteria > Campylobacterota > Helicobacter)
Derived from the reference map by orthology, which does not show that the pathway is active here.
Class: Human Diseases > Infectious disease: bacterial

Two major virulence factors of H. pylori are the vacuolating cytotoxin (VacA) and the cag type-IV secretion system (T4SS) and its translocated effector protein, cytotoxin-associated antigen A (CagA). VacA binds to lipid rafts and glycosylphosphatidylinositol-anchored proteins (GPI-APs) of the target cell membrane. After insertion into the plasma membrane, VacA channels are endocytosed and eventually reach late endosomal compartments, increasing their permeability to anions with enhancement of the electrogenic vacuolar ATPase (v-ATPase) proton pump. In the presence of weak bases, osmotically active acidotropic ions will accumulate in the endosomes. This leads to water influx and vesicle swelling, an essential step in vacuole formation. In addition, it is reported that the VacA cleavage product binds to the tyrosine phosphatase receptor zeta (Ptprz) on epithelial cells and the induced signaling leads to the phosphorylation of the G protein-coupled receptor kinase-interactor 1 (Git1) and induces ulcerogenesis in mice. The other virulence factor cag T4SS mediates the translocation of the effector protein CagA, which is subsequently phosphorylated by a Src kinase. Phosphorylated CagA interacts with the protein tyrosine phosphatase SHP-2, thus stimulating its phosphatase activity. Activated SHP-2 is able to induce MAPK signalling through Ras/Raf-dependent and -independent mechanisms. Deregulation of this pathway by CagA may lead to abnormal proliferation and movement of gastric epithelial cells.

Interactions and regulation (reference wiring, genes placed by orthology):
  cagA group (cagA, cag1, cag3, virD4, virB11a, tadA, cag6, cag7a, cag9b, cag10, cag11, cag12, cag13, cag14, cag18, cag22, cag23, hp908_0520 [cag2], hp908_0522 [cag4], hp908_1405 [virB11], hp908_0531 [cag8], hp908_0539 [cag16], hp908_0540 [cag17], hp908_0542 [cag19], hp908_0543 [cag20], hp908_0544 [cag21], hp908_0547 [cag24], hp908_0548 [cag25]) activates cagA.
  ureI is linked to the complex of ureA + ureB via Urea.
  Ammonia is linked to the complex of ureA + ureB (relation type not given).
  vacA2/vacA3 is linked to Cl- (relation type not given).

Genes:
  ureA (hp908_0080): urease alpha subunit [K01428; EC 3.5.1.5]
  ureI (hp908_0079): urease channel [K03191]
  virB11a (hp908_0525): ATPase like protein [K03196; EC 7.4.2.8]
  tadA (hp908_1007): typeII/IV secretion system ATP hydrolase [K03196; EC 7.4.2.8]
  hp908_1405: energy providing protein [K03196; EC 7.4.2.8]
  hp908_0177: putative protease [K08303; EC 3.4.-.-]
  vacA2 (hp908_0900): vacuolating cytotoxin [K11028]
  vacA3 (hp908_0901): vacuolating cytotoxin [K11028]
  cag1 (hp908_0519): cag pathogenicity island protein [K12086]
  hp908_0520: cag island protein [K12087]
  cag3 (hp908_0521): cag pathogenicity island protein [K12088]
  hp908_0522: cag island protein [K12089]
  virD4 (hp908_0524): type IV secretion protein [K12090]
  cag6 (hp908_0526): cag pathogenicity island protein [K12091]
  cag7a (hp908_0527): cag pathogenicity island protein [K12092]
  hp908_0531: cag island protein [K12093]
  cag9b (hp908_0533): cag pathogenicity island protein [K12094]
  cag10 (hp908_0534): cag pathogenicity island protein [K12095]
  cag11 (hp908_0535): cag pathogenicity island protein [K12096]
  cag12 (hp908_0536): cag pathogenicity island protein [K12097]
  cag13 (hp908_0537): cag pathogenicity island protein [K12098]
  cag14 (hp908_0538): cag pathogenicity island protein [K12099]
  hp908_0539: cag island protein [K12101]
  hp908_0540: cag island protein [K12102]
  cag18 (hp908_0541): cag pathogenicity island protein [K12103]
  hp908_0542: cag island protein [K12104]
  hp908_0543: cag island protein [K12105]
  hp908_0544: cag island protein [K12106]
  cag22 (hp908_0545): cag pathogenicity island protein [K12107]
  cag23 (hp908_0546): cag pathogenicity island protein [K12108; EC 7.4.2.8]
  hp908_0547: cag island protein [K12109]
  hp908_0548: cag island protein [K12110]
  ureB (hp908_0081): urease beta subunit/urease gamma subunit [K14048; EC 3.5.1.5]
  cagA (hp908_0550): cytotoxicity-associated immunodominant antigen [K15842]

Modules complete in this genome:
  Helicobacter pylori pathogenicity signature, cagA pathogenicity island (M00564)
